Steroid biosynthesis in Lactiplantibacillus plantarum
Subsystem of Lactobacillus plantarum strain FlyG2.1.8 (Tjmoutinho/Lactobacillus), a genome-scale metabolic model of Lactiplantibacillus plantarum. It holds 4 reactions and 1 gene.
The model file names no subsystems; reactions are grouped by the subsystem or pathway that their identifiers have in BiGG, VMH, KEGG or MetaCyc, so a group may be only a fragment of its pathway.

reaction | equation | compartment | EC | gene rule | PMID
rxn07312_c: rxn07312 | S-Adenosyl-L-methionine + Cycloartenol <-> S-Adenosyl-homocysteine + H+ + 24-Methylenecycloartanol | cytosol | 2.1.1.41 | 1590_._603_._peg_._182 | -
rxn03063_c: S-Adenosyl-L-methionine:zymosterol C-methyltransferase | S-Adenosyl-L-methionine + Zymosterol <-> S-Adenosyl-homocysteine + H+ + Fecosterol | cytosol | 2.1.1.41 | 1590_._603_._peg_._182 | -
rxn02290_c: (S)-2,3-Epoxysqualene mutase (cyclizing, lanosterol-forming) | Lanosterol -> Squalene 2,3-oxide | cytosol | 5.4.99.7 | - | -
rxn02063_c: squalene,NADPH:oxygen oxidoreductase (2,3-epoxidizing) | H2O + NADP + Squalene 2,3-oxide -> NADPH + O2 + H+ + Supraene | cytosol | 1.14.13.132, 1.14.99.7 | - | -